One subsystem of AGORA2 Escherichia coli KTE171, a genome-scale metabolic model of Escherichia coli KTE171, version 2.01: 5 reactions and 6 genes.

reaction | equation | compartment | EC | gene rule | PMID
6-phospho-3-hexuloisomerase | D-arabino-6-Phospho-hex-3-ulose ⇌ D-Fructose 6-phosphate | cytosol | 5.3.1.27 | A31Q_RS02050 or WP_001149591.1 | -
alpha,beta-Dihydroxyethyl-TPP:formaldehyde glycolaldehydetransferase | alpha,beta-Dihydroxyethyl-ThDP + formaldehyde ⇌ glycerone + proton + Thiamine diphosphate | cytosol | - | WP_000006797.1 | -
D-Xylulose-5-phosphate:formaldehyde glycolaldehydetransferase | formaldehyde + D-xylulose 5-phosphate(2-) ⇌ glycerone + Glyceraldehyde 3-phosphate | cytosol | - | WP_000006797.1 | -
formaldehyde dehydrogenase | hydroxymethylglutathione + Nicotinamide adenine dinucleotide ⇌ S-formylglutathionate(1-) + proton + Nicotinamide adenine dinucleotide - reduced | cytosol | 1.1.1, 1.1.1.284 | A31Q_RS18265 or WP_000842100.1 | -
S-(hydroxymethyl)glutathione:NADP+ oxidoreductase | S-(hydroxymethyl)glutathione(1-) + Nicotinamide adenine dinucleotide phosphate ⇌ S-formylglutathionate(1-) + proton + Nicotinamide adenine dinucleotide phosphate - reduced | cytosol | 1.1.1.284 | WP_000646173.1 or (A31Q_RS18265 or WP_000842100.1) | -

Subsystem: Methane metabolism